One subsystem of 240612_draft_model (AzizBenA/iABA974_SoF1_GEM), a genome-scale metabolic model of an organism or community that the file does not name: 14 reactions and 2 genes.
The model file names no subsystems; reactions are grouped by the subsystem or pathway that their identifiers have in BiGG, VMH, KEGG or MetaCyc, so a group may be only a fragment of its pathway.

reaction | equation | compartment | EC | gene rule | PMID
1 Pyrroline 2 carboxylate cyclation | 5-Amino-2-oxopentanoate <-> 1-Pyrroline-2-carboxylate + H2O + H+ | cytosol | - | none (spontaneous) | -
Aminopeptidase  Ala His | L alaninylhistidine + H2O -> L-Alanine + L-Histidine | cytosol | - | AAFOLC_06230 or AAFOLC_18495 | -
Aminopeptidase  Ala Leu | L alaninylleucine + H2O -> L-Alanine + L-Leucine | cytosol | - | AAFOLC_06230 or AAFOLC_18495 | -
Hydrolysis of Leucylleucine in the small intestine for cellular uptake | H2O + Leucylleucine <-> 2 L-Leucine | cytosol | 3.4.13 | AAFOLC_06230 or AAFOLC_18495 | -
Aminopeptidase  Ala Thr | L alaninylthreonine + H2O -> L-Alanine + L-Threonine | cytosol | - | AAFOLC_06230 or AAFOLC_18495 | -
Aminopeptidase  Ala Trp | L alaninyltryptophan + H2O -> L-Alanine + L-Tryptophan | cytosol | - | AAFOLC_06230 or AAFOLC_18495 | -
Aminopeptidase  Gly Gln | L glycinylglutamine + H2O -> L-Glutamine + Glycine | cytosol | - | AAFOLC_06230 or AAFOLC_18495 | -
Aminopeptidase  Gly Glu | L glycinylglutamate + H2O -> L-Glutamate + Glycine | cytosol | - | AAFOLC_06230 or AAFOLC_18495 | -
Aminopeptidase  Gly Met | L Glycinylmethionine + H2O -> Glycine + L-Methionine | cytosol | - | AAFOLC_06230 or AAFOLC_18495 | -
Aminopeptidase  Gly Ser | L glycinylserine + H2O -> Glycine + L-Serine | cytosol | - | AAFOLC_06230 or AAFOLC_18495 | -
Aminopeptidase  His Gly | H2O + L histidinylglycine -> Glycine + L-Histidine | cytosol | - | AAFOLC_06230 or AAFOLC_18495 | -
Aminopeptidase  His His | H2O + L histidinylhistidine -> 2 L-Histidine | cytosol | - | AAFOLC_06230 or AAFOLC_18495 | -
Hydrolysis of glycylycine for uptake | Glycylglycine + H2O -> 2 Glycine | cytosol | - | AAFOLC_06230 or AAFOLC_18495 | -
Hydrolysis of glycylphenylalanine | Glycylphenylalanine + H2O -> Glycine + L-Phenylalanine | cytosol | 3.4.11.2 | AAFOLC_06230 or AAFOLC_18495 | -

Subsystem: Alternate Carbon and Nitrogen source, Dipeptide Metabolism